# Cardiolipin Biosynthesis CL(i-13:0/a-15:0/i-17:0/i-22:0)[rac] (SMP0364730)

Organism: Homo sapiens
Category: Metabolite Pathway / Metabolic

## Reactions among these elements
1. Dihydroxyacetone phosphate + NADH => Glycerol 3-phosphate + NAD; enzyme: Glycerol-3-phosphate dehydrogenase [NAD(+)], cytoplasmic (GPD1)
2. Isotridecanoyl-CoA + Glycerol 3-phosphate => Coenzyme A + LysoPA(i-13:0/0:0); enzyme: Glycerol-3-phosphate acyltransferase (GPAM)
3. LysoPA(i-13:0/0:0) + Anteisopentadecanoyl-CoA => PA(i-13:0/a-15:0) + Coenzyme A; enzyme: 1-Acyl-sn-glycerol-3-phosphate acyltransferase epsilon (AGPAT5)
4. Cytidine triphosphate + PA(i-13:0/a-15:0) => Pyrophosphate + CDP-DG(i-13:0/a-15:0); enzyme: Phosphatidate cytidylyltransferase 2 (CDS2)
5. CDP-DG(i-13:0/a-15:0) + Glycerol 3-phosphate => PGP(i-13:0/a-15:0) + Cytidine monophosphate; enzyme: CDP-diacylglycerol--glycerol-3-phosphate 3-phosphatidyltransferase, mitochondrial (PGS1)

## Proteins
Glycerol-3-phosphate dehydrogenase [NAD(+)], cytoplasmic (GPD1, P21695); 1-Acyl-sn-glycerol-3-phosphate acyltransferase epsilon (AGPAT5, Q9NUQ2); Phosphatidate cytidylyltransferase 2 (CDS2, O95674); CDP-diacylglycerol--glycerol-3-phosphate 3-phosphatidyltransferase, mitochondrial (PGS1, Q32NB8); Phosphatidylglycerophosphatase and protein-tyrosine phosphatase 1 (PTPMT1, Q8WUK0); Cardiolipin synthase (CRLS1, Q9UJA2); Glycerol-3-phosphate acyltransferase

## Genes in the diagram
GPAM

## Metabolites
Anteisopentadecanoyl-CoA; CDP-DG(i-13:0/a-15:0); CDP-DG(i-17:0/i-22:0); Coenzyme A; Cytidine monophosphate; Cytidine triphosphate; Dihydroxyacetone phosphate; Glycerol 3-phosphate; Hydrogen Ion; Isotridecanoyl-CoA; LysoPA(i-13:0/0:0); NAD; NADH; PA(i-13:0/a-15:0); PG(16:0/16:0); PGP(i-13:0/a-15:0); Phosphate; Pyrophosphate; Water

## Summary
Cardiolipin (CL) is an important component of the inner mitochondrial membrane where it constitutes about 20% of the total lipid composition. It is essential for the optimal function of numerous enzymes that are involved in mitochondrial energy metabolism (Wikipedia). Cardiolipin biosynthesis occurs mainly in the mitochondria, but there also exists an alternative synthesis route for CDP-diacylglycerol that takes place in the endoplasmic reticulum. This second route may supplement this pathway. All membrane-localized enzymes are coloured dark green in the image. First, dihydroxyacetone phosphate (or glycerone phosphate) from glycolysis is used by the cytosolic enzyme glycerol-3-phosphate dehydrogenase [NAD(+)] to synthesize sn-glycerol 3-phosphate. Second, the mitochondrial outer membrane enzyme glycerol-3-phosphate acyltransferase esterifies an acyl-group to the sn-1 position of sn-glycerol 3-phosphate to form 1-acyl-sn-glycerol 3-phosphate (lysophosphatidic acid or LPA). Third, the enzyme 1-acyl-sn-glycerol-3-phosphate acyltransferase converts LPA into phosphatidic acid (PA or 1,2-diacyl-sn-glycerol 3-phosphate) by esterifying an acyl-group to the sn-2 position of the glycerol backbone. PA is then transferred to the inner mitochondrial membrane to continue cardiolipin synthesis. Fourth, magnesium-dependent phosphatidate cytidylyltransferase catalyzes the conversion of PA into CDP-diacylglycerol. Fifth, CDP-diacylglycerol--glycerol-3-phosphate 3-phosphatidyltransferase synthesizes phosphatidylglycerophosphate (PGP). Sixth, phosphatidylglycerophosphatase and protein-tyrosine phosphatase dephosphorylates PGP to form phosphatidylglycerol (PG). Last, cardiolipin synthase catalyzes the synthesis of cardiolipin by transferring a phosphatidyl group from a second CDP-diacylglycerol to PG. It requires a divalent metal cation cofactor.

## References
PMID 16678169, PMID 21173190, PMID 22409430, PMID 16460752, PMID 24549054, PMID 7772607, PMID 14702039, PMID 17974005